Chlorocyclohexane and chlorobenzene degradation in Methylomonas koyamae
Subsystem of mko_add_from_modelseed (xinlia/BuildGEM), a genome-scale metabolic model of Methylomonas koyamae. It holds 6 reactions.
The model file names no subsystems; reactions are grouped by the subsystem or pathway that their identifiers have in BiGG, VMH, KEGG or MetaCyc, so a group may be only a fragment of its pathway.

1. 4-carboxymethylenebut-2-en-4-olide lactonohydrolase, EC 3.1.1.45
   trans-4-Carboxymethylenebut-2-en-4-olide + H2O → Maleylacetate + H+  (cytosol)

2. 4-carboxymethylenebut-2-en-4-olide lactonohydrolase, EC 3.1.1.45
   2,5-Dichloro-carboxymethylenebut-2-en-4-olide + H2O → 2,5-Dichloro-4-oxohex-2-enedioate + H+  (cytosol)

3. 4-Carboxymethylenebut-2-en-4-olide lactonohydrolase, EC 3.1.1.45
   4-Carboxymethylenebut-2-en-4-olide + H2O → H+ + Maleylacetate  (cytosol)

4. rxn03801, EC 3.1.1.45
   cis-2-Chlorodienelactone + H2O → 2-Chloromaleylacetate + H+  (cytosol)

5. Protoanemonin lactonohydrolase, EC 3.1.1.45
   Protoanemonin + H2O → cis-Acetylacrylate + H+  (cytosol)

6. 2,3,5-trichlorodienelactone lactonohydrolase, EC 3.1.1.45
   2,3,5-Trichlorodienelactone + H2O → 2,3,5-Trichloromaleylacetate + H+  (cytosol)